Pathway: Biosynthesis of various plant secondary metabolites - Treponema paraluiscuniculi L2
KEGG pathway tpaa00999
Organism: Treponema paraluiscuniculi L2 (Prokaryotes > Bacteria > Spirochaetota > Treponema)
The steps and any description are KEGG's general ones. This genome's genes are matched to them by orthology.
Only part of this genome's gene assignments is listed here.
Class: Metabolism > Biosynthesis of other secondary metabolites

Reactions
L-Methionine => S-Adenosyl-L-methionine. Orthophosphate + Diphosphate + S-Adenosyl-L-methionine <=> ATP + L-Methionine + H2O (R00177, EC 2.5.1.6). Catalysed by S-adenosylmethionine synthetase: metK (TPLL2_0794).
